filtered-Reactions.tbl (DriesClose/Validation-PaRMMoSaHN): 5'-deoxyadenosine degradation II
Organism: an organism or community that the file does not name
4 reactions and 1 gene.

reaction | equation | compartment | EC | gene rule | PMID
S-Adenosyl-L-homocysteine homocysteinylribohydrolase | H2O + S-Adenosyl-homocysteine <-> Adenine + S-Ribosylhomocysteine | cytosol | 3.2.2.9 | MAHDIM_10920 | -
Methylthioadenosine methylthioribohydrolase | H2O + 5-Methylthioadenosine <-> Adenine + 5-Methylthio-D-ribose | cytosol | 3.2.2.9, 3.2.2.16 | MAHDIM_10920 | -
5'-deoxyadenosine nuclosidase | H2O + 5'-Deoxyadenosine <-> Adenine + 5'-deoxyribose | cytosol | 3.2.2.9 | MAHDIM_10920 | -
5'-deoxyadenosine nuclosidase | H2O + 5'-Deoxyadenosine <-> Adenine + 5-Deoxy-D-ribose | cytosol | 3.2.2.9 | MAHDIM_10920 | -